One subsystem of Generated by homology with MetaCyc database (JunGeng/Microbiota-D3), a genome-scale metabolic model of Bifidobacterium catenulatum DSM 16992 = JCM 1194 = LMG 11043: 5 reactions and 5 genes.

- acetyl-CoA + oxaloacetate + H2O -> citrate + CoA + H+ in the system. citrate synthase (EC 2.3.3.16, 2.3.3.1), encoded by BBCT_RS02265.
- citrate <-> cis-aconitate + H2O in the system. citrate hydro-lyase;citrate dehydratase;citrate hydro-lyase (cis-aconitate-forming);aconitase;aconitate hydratase;Cytoplasmic aconitate hydratase, encoded by acnA.
- cis-aconitate + H2O <-> D-threo-isocitrate in the system. D-threo-isocitrate hydro-lyase (cis-aconitate-forming);aconitate hydratase;aconitase, encoded by acnA.
- succinate + UQ -> fumarate + UQH2 in the system. succinate dehydrogenase (ubiquinone);succinate:quinone oxidoreductase;succinate-ubiquinone reductase (EC 1.3.5.1), encoded by BBCT_RS03060.
- ATP + CoA + succinate <-> ADP + phosphate + succinyl-CoA in the system. succinyl-CoA synthetase (ADP-forming);succinate-CoA ligase;Succinyl-CoA ligase;succinyl-CoA ligase (EC 6.2.1.5), encoded by sucC or sucD.

Subsystem: TCA cycle III (animals)